A KEGG organism pathway
Organism: Bacillus sp. A260 (Prokaryotes > Bacteria > Bacilli > Bacillus)
The steps and any description are KEGG's general ones. This genome's genes are matched to them by orthology.
Only part of this genome's gene assignments is listed here.

[Interactions and regulation (reference wiring, genes placed by orthology)]
- dltC binds D-Alanine.

[Genes]
- GD442_23025: N-acetylmuramoyl-L-alanine amidase [K01448; EC 3.5.1.28]
- dltA (GD442_06710): D-alanine--poly(phosphoribitol) ligase subunit 1 [K03367; EC 6.1.1.13]
- dltD (GD442_06695): D-alanine transfer protein [K03740]
- dltD (GD442_13325): D-alanine transfer protein [K03740]
- dltC (GD442_06700): D-alanine--poly(phosphoribitol) ligase subunit 2 [K14188; EC 6.1.1.13]

This pathway is Cationic antimicrobial peptide (CAMP) resistance - Bacillus sp. A260.
KEGG pathway baaz01503
Class: Human Diseases > Drug resistance: antimicrobial
